Cardiolipin Biosynthesis CL(11:0/16:0/i-19:0/i-19:0) (PW186547)

Organism: Homo sapiens
Category: Metabolic

Summary
Cardiolipin (CL) is an important component of the inner mitochondrial membrane where it constitutes about 20% of the total lipid composition. It is essential for the optimal function of numerous enzymes that are involved in mitochondrial energy metabolism (Wikipedia). Cardiolipin biosynthesis occurs mainly in the mitochondria, but there also exists an alternative synthesis route for CDP-diacylglycerol that takes place in the endoplasmic reticulum. This second route may supplement this pathway. All membrane-localized enzymes are coloured dark green in the image. First, dihydroxyacetone phosphate (or glycerone phosphate) from glycolysis is used by the cytosolic enzyme glycerol-3-phosphate dehydrogenase [NAD(+)] to synthesize sn-glycerol 3-phosphate. Second, the mitochondrial outer membrane enzyme glycerol-3-phosphate acyltransferase esterifies an acyl-group to the sn-1 position of sn-glycerol 3-phosphate to form 1-acyl-sn-glycerol 3-phosphate (lysophosphatidic acid or LPA). Third, the enzyme 1-acyl-sn-glycerol-3-phosphate acyltransferase converts LPA into phosphatidic acid (PA or 1,2-diacyl-sn-glycerol 3-phosphate) by esterifying an acyl-group to the sn-2 position of the glycerol backbone. PA is then transferred to the inner mitochondrial membrane to continue cardiolipin synthesis. Fourth, magnesium-dependent phosphatidate cytidylyltransferase catalyzes the conversion of PA into CDP-diacylglycerol. Fifth, CDP-diacylglycerol--glycerol-3-phosphate 3-phosphatidyltransferase synthesizes phosphatidylglycerophosphate (PGP). Sixth, phosphatidylglycerophosphatase and protein-tyrosine phosphatase dephosphorylates PGP to form phosphatidylglycerol (PG). Last, cardiolipin synthase catalyzes the synthesis of cardiolipin by transferring a phosphatidyl group from a second CDP-diacylglycerol to PG. It requires a divalent metal cation cofactor.

Reactions among these elements
1. Dihydroxyacetone phosphate + NADH => Glycerol 3-phosphate + NAD; catalyst: Glycerol-3-phosphate dehydrogenase [NAD(+)], cytoplasmic (GPD1)

Proteins
Glycerol-3-phosphate dehydrogenase [NAD(+)], cytoplasmic (GPD1, P21695); 1-Acyl-sn-glycerol-3-phosphate acyltransferase epsilon (AGPAT5, Q9NUQ2); Phosphatidate cytidylyltransferase 2 (CDS2, O95674); CDP-diacylglycerol--glycerol-3-phosphate 3-phosphatidyltransferase, mitochondrial (PGS1, Q32NB8); Phosphatidylglycerophosphatase and protein-tyrosine phosphatase 1 (PTPMT1, Q8WUK0); Cardiolipin synthase (CRLS1, Q9UJA2); Glycerol-3-phosphate acyltransferase

Genes in the diagram
GPAM

Metabolites
CDP-DG(i-19:0/i-19:0); Coenzyme A; Cytidine monophosphate; Cytidine triphosphate; Dihydroxyacetone phosphate; Glycerol 3-phosphate; Hydrogen Ion; NAD; NADH; PG(16:0/16:0); Phosphate; Pyrophosphate; Undecanoyl-CoA; Water

References
PMID 16678169, PMID 21173190, PMID 22409430, PMID 18238778, PMID 16460752